AGORA2 Escherichia coli KTE223: O-glycan degradation
Organism: Escherichia coli KTE223
5 reactions and 3 genes.

1. GD1b synthase
   CMP-N-acetyl-beta-neuraminate(2-) + ganglioside GM1 ⇌ CMP + GD1b + H+  (cytosol)
   Genes: WP_000347211.1 or A17K_RS18550

2. GD2 synthase
   N-Acetyl-D-galactosaminyl-1,4-beta-N-acetylneuraminyl-2,3-alpha-D- galactosyl-1,4-beta-D-glucosylceramide + CMP-N-acetyl-beta-neuraminate(2-) ⇌ CMP + GD2 + H+  (cytosol)
   Genes: WP_000347211.1 or A17K_RS18550

3. GQ1 synthase
   CMP-N-acetyl-beta-neuraminate(2-) + GT1a ⇌ CMP + GQ1 + H+  (cytosol)
   Genes: WP_000347211.1 or A17K_RS18550

4. GT1b synthase
   CMP-N-acetyl-beta-neuraminate(2-) + N-acetylneuraminosyl-D-galactosyl-N-acetyl-D-galactosaminyl-(N-acetylneuraminosyl)-D-galactosyl-D-glucosylceramide dianion ⇌ CMP + GT1b + H+  (cytosol)
   Genes: WP_000347211.1 or A17K_RS18550

5. Sialidase, Cytosol (Neu2)
   GT1b + H2O → N-acetylneuraminate + GD1b  (cytosol)
   Genes: WP_000871498.1